One subsystem of 495.30 (emmamglass/ProbioticsAndWomensHealth), a genome-scale metabolic model of Neisseria elongata: 70 reactions and 66 genes.
The model file names no subsystems; reactions are grouped by the subsystem or pathway that their identifiers have in BiGG, VMH, KEGG or MetaCyc, so a group may be only a fragment of its pathway.
Identifiers like lbo:LBWT_16550 are KEGG genes, often of other species, which seem to stand in for this genome's matching genes.

1. Adenylate Cyclase, Nucleus, EC 4.6.1.1
   ATP → PPi + cAMP + H+  (cytosol)
   Genes: lbo:LBWT_16550 or nel:NELON_11520 or pser:ABRG53_0221 or arp:NIES39_E02730 or metu:GNH96_15220

2. Adenosine 3',5'-Phosphate 5'-Nucleotidohydrolase, Nucleus, EC 3.1.4.17, 3.1.4.53
   H2O + cAMP → AMP + H+  (cytosol)
   Genes: sami:SAMIE_1025460

3. Guanylate Cyclase, Nucleus, EC 4.6.1.1, 4.6.1.2
   GTP → cGMP + PPi + H+  (cytosol)
   Genes: lbo:LBWT_16550 or nel:NELON_11520 or pser:ABRG53_0221 or arp:NIES39_E02730 or metu:GNH96_15220

4. Diphosphate 5-Phospho-Alpha-D-Ribosyltransferase, EC 2.4.2.22, 2.4.2.7, 2.4.2.8
   Guanine + PRPP → GMP + PPi + H+  (cytosol)
   Genes: nel:NELON_08910 or syf:Synpcc7942_2454 or sfd:USDA257_c36940

5. 5'-AMP nucleotidase, EC 3.1.3.5
   H2O + GMP ⇌ Guanosine + Phosphate  (cytosol)
   Genes: bih:BIP78_1623 or nel:NELON_09775 or grc:GI584_21575 or nel:NELON_05610

6. Guanylate Kinase, EC 2.7.4.8
   ATP + H+ + GMP ⇌ ADP + GDP  (cytosol)
   Genes: btg:BTB_502p06140 or nel:NELON_08905

7. 1-(5'-Phosphoribosyl)-5-Amino-4-Imidazolecarboxamide:Pyrophosphate Phosphoribosyltransferase, EC 2.4.2.7
   5-Amino-4-imidazolecarboxyamide + PRPP → AICAR + PPi + H+  (cytosol)
   Genes: nel:NELON_08910 or syf:Synpcc7942_2454

8. 6-N-(1,2-Dicarboxyethyl)Amp Amp-Lyase, EC 4.3.2.2
   SAICAR ⇌ Fumarate + AICAR  (cytosol)
   Genes: bhm:D558_2621 or nel:NELON_01315

9. 6-N-(1,2-dicarboxyethyl)AMP AMP-lyase, EC 4.3.2.2
   Adenylosuccinate ⇌ AMP + Fumarate  (cytosol)
   Genes: bhm:D558_2621 or nel:NELON_01315

10. 10-Formyltetrahydrofolate:5'-phosphoribosyl-5-amino-4-, EC 2.1.2.3
   10-Formyltetrahydrofolate + AICAR ⇌ FAICAR + Tetrahydrofolate  (cytosol)
   Genes: nel:NELON_00450

11. Phosphoribosylglycinamide Formyltransferase, EC 2.1.2.2
   10-Formyltetrahydrofolate + GAR ⇌ H+ + Tetrahydrofolate + N-Formyl-GAR  (cytosol)
   Genes: nel:NELON_03460

12. Phosphoribosylformylglycinamidine Synthase, EC 6.3.5.3
   H2O + ATP + L-Glutamine + N-Formyl-GAR → ADP + Phosphate + L-Glutamate + H+ + 5'-Phosphoribosylformylglycinamidine  (cytosol)
   Genes: nel:NELON_07175

13. Phosphoribosylformylglycinamidine Cyclo-Ligase, EC 6.3.3.1
   5'-Phosphoribosylformylglycinamidine + ATP ⇌ AIR + ADP + Phosphate + H+  (cytosol)
   Genes: nel:NELON_07160

14. 5-Amino-1-(5-Phospho-D-Ribosyl)Imidazole:Carbon-Dioxide Ligase (Adp-Forming), EC 6.3.4.18
   ATP + H2CO3 + AIR → 5-phosphoribosyl-5-carboxyaminoimidazole + ADP + Phosphate + 2 H+  (cytosol)
   Genes: nel:NELON_07515

15. IMP 1,2-hydrolase (decyclizing), EC 2.1.2.3, 3.5.4.10
   FAICAR → H2O + IMP  (cytosol)
   Genes: nel:NELON_00450

16. IMP dehydrogenase, EC 1.1.1.205
   IMP + H2O + NAD ⇌ XMP + NADH + H+  (cytosol)
   Genes: nel:NELON_10445

17. Xanthosine 5'-Phosphate Phosphohydrolase, EC 3.1.3.5
   H2O + XMP → Xanthosine + Phosphate  (cytosol)
   Genes: bih:BIP78_1623 or nel:NELON_09775 or grc:GI584_21575 or nel:NELON_05610

18. Gmp Synthetase, EC 6.3.4.1, 6.3.5.2
   ATP + NH3 + XMP → PPi + AMP + 3 H+ + GMP  (cytosol)
   Genes: nel:NELON_06630

19. GMP synthase, EC 6.3.5.2
   H2O + ATP + L-Glutamine + XMP → PPi + AMP + L-Glutamate + 3 H+ + GMP  (cytosol)
   Genes: nel:NELON_06630

20. 5'-AMP nucleotidase, EC 3.1.3.5, 3.1.3.99
   H2O + IMP ⇌ Inosine + Phosphate  (cytosol)
   Genes: bih:BIP78_1623 or nel:NELON_09775 or grc:GI584_21575 or nel:NELON_05610

21. ADENYLOSUCCINATE-SYNTHASE-RXN, EC 6.3.4.4
   GTP + L-Aspartate + IMP → Phosphate + GDP + 2 H+ + Adenylosuccinate  (cytosol)
   Genes: nel:NELON_06550

22. Sulfate Adenylyltransferase, EC 2.7.7.4
   APS + PPi → Sulfate + ATP  (cytosol)
   Genes: taz:TREAZ_1731 or sno:Snov_3279 or pmob:HG718_01310 or met:M446_5479 or brk:CWS35_01960 or rpe:RPE_1761 or nel:NELON_09580 or sen:SACE_1473 or nsi:A6J88_11435

23. Adenylylsulfate Kinase, EC 2.7.1.25
   ATP + APS ⇌ 3-phosphoadenylylsulfate + ADP + H+  (cytosol)
   Genes: taz:TREAZ_1731 or sno:Snov_3279 or pmob:HG718_01310 or brk:CWS35_01960 or rpe:RPE_1761

24. Gtp Diphosphokinase, EC 2.7.6.5
   ATP + GTP ⇌ Guanosine 5'-triphosphate,3'-diphosphate + AMP + 2 H+  (cytosol)
   Genes: nmj:NM96_08420 or nek:CGZ77_00915

25. Guanosine-5'-Triphosphate,3'-Diphosphate Pyrophosphatase, EC 3.6.1.11, 3.6.1.40
   H2O + Guanosine 5'-triphosphate,3'-diphosphate → Guanosine 3',5'-bis(diphosphate) + Phosphate + H+  (cytosol)
   Genes: nel:NELON_06635 or tid:Thein_0147 or tav:G4V39_10830

26. Guanosine-3',5'-bis(diphosphate) 3'-pyrophosphohydrolase, EC 3.1.7.2
   H2O + Guanosine 3',5'-bis(diphosphate) → PPi + GDP  (cytosol)
   Genes: nek:CGZ77_00915

27. 3.6.4.9-RXN, EC 3.6.1.15, 3.6.1.3, 3.6.1.5
   H2O + ATP → ADP + Phosphate + H+  (cytosol)
   Genes: rub:GBA63_18945 or nsi:A6J88_09270 or dra:DR_2453 or nel:NELON_10435 or gps:C427_1952 or ssg:Selsp_1416

28. APS:ATP adenylyltransferase, EC 2.7.7.53
   ATP + APS → AppppA + Sulfate + H+  (cytosol)
   Genes: pyc:TQ32_05550 or suli:C1J05_04215

29. P1,P4-Bis(5'-Adenosyl)-Tetraphosphate Adenylohydrolase, EC 3.6.1.17, 3.6.1.61
   H2O + AppppA ⇌ ATP + AMP + H+  (cytosol)
   Genes: ttn:TTX_1445

30. Bis(5'-Nucleosyl)-Tetraphosphatase (Symmetrical), EC 3.6.1.41
   H2O + AppppA ⇌ 2 ADP  (cytosol)
   Genes: pspg:AK823_06065 or nel:NELON_07715

31. ADP:ATP adenylyltransferase, EC 2.7.7.53
   ATP + ADP → Phosphate + H+ + AppppA  (cytosol)
   Genes: pyc:TQ32_05550 or suli:C1J05_04215

32. Glutamine Ribosylpyrophosphate 5-Phosphate Amidotransferase, EC 2.4.2.14
   H2O + L-Glutamine + PRPP → 5-Phosphoribosylamine + PPi + L-Glutamate + H+  (cytosol)
   Genes: nel:NELON_04350 or lrt:LRI_1816

33. Phosphoribosylglycinamide Synthetase, EC 6.3.4.13
   ATP + Glycine + 5-Phosphoribosylamine → ADP + Phosphate + H+ + GAR  (cytosol)
   Genes: nel:NELON_10375

34. 5'-Nucleotidase, EC 3.1.3.5
   H2O + AMP → Adenosine + Phosphate  (cytosol)
   Genes: bih:BIP78_1623 or nel:NELON_09775 or grc:GI584_21575 or nel:NELON_05610

35. Adenosine ribohydrolase, EC 3.2.2.1, 3.2.2.7, 3.2.2.8
   H2O + Adenosine ⇌ D-Ribose + Adenine  (cytosol)

36. ADENPRIBOSYLTRAN-RXN, EC 2.4.2.7, 2.4.2.8
   PRPP + Adenine → AMP + PPi + H+  (cytosol)
   Genes: nel:NELON_08910 or syf:Synpcc7942_2454

37. Amp Phosphoribohydrolase, EC 3.2.2.4
   H2O + AMP ⇌ alpha-D-Ribose 5-phosphate + Adenine  (cytosol)
   Genes: ebt:EBL_c08290

38. 2'-Deoxyadenosine 5'-monophosphate phosphohydrolase, EC 3.1.3.5
   dAMP + H2O → Deoxyadenosine + Phosphate  (cytosol)
   Genes: bih:BIP78_1623 or nel:NELON_09775 or grc:GI584_21575 or nel:NELON_05610

39. Phosphoribosylaminoimidazole-Succinocarboxamide Synthetase, EC 6.3.2.6
   5'-Phosphoribosyl-4-carboxy-5-aminoimidazole + ATP + L-Aspartate → ADP + Phosphate + 2 H+ + SAICAR  (cytosol)
   Genes: nel:NELON_05660

40. ATP:IDP phosphotransferase, EC 2.7.4.6
   IDP + ATP ⇌ ITP + ADP  (cytosol)
   Genes: nel:NELON_04795

41. Inosine 5'-triphosphate pyrophosphohydrolase, EC 3.6.1.-, 3.6.1.19, 3.6.1.8
   H2O + ITP → PPi + 2 H+ + IMP  (cytosol)
   Genes: nmj:NM96_07085 or gct:GC56T3_0826

42. ATP:ADP phosphatransferase
   →
   Genes: nel:NELON_04795 Closed in the default model.

43. Gdp Phosphotransferase, EC 2.7.4.6
   ATP + GDP ⇌ ADP + GTP  (cytosol)
   Genes: nel:NELON_04795

44. Atp:Didp Phosphotransferase, EC 2.7.4.6
   dIDP + ATP ⇌ dITP + ADP  (cytosol)
   Genes: nel:NELON_04795

45. 2'-Deoxyinosine-5'-triphosphate pyrophosphohydrolase, EC 3.6.1.-, 3.6.1.19
   H2O + dITP → dIMP + PPi + 2 H+  (cytosol)
   Genes: nmj:NM96_07085 or gct:GC56T3_0826

46. P1,P4-Bis(5'-nucleosyl)-tetraphosphate nucleotidohydrolase, EC 3.6.1.17
   XppppX + H2O → XTP + H+ + XMP  (cytosol)
   Genes: ttn:TTX_1445

47. XTP pyrophosphohydrolase, EC 3.6.1.-, 3.6.1.19, 3.6.1.66
   XTP + H2O → PPi + 2 H+ + XMP  (cytosol)
   Genes: nmj:NM96_07085 or gct:GC56T3_0826

48. Bis(5'-Nucleosyl)-Tetraphosphatase (Asymmetrical), EC 3.6.1.17
   GppppG + H2O → GTP + H+ + GMP  (cytosol)
   Genes: ttn:TTX_1445

49. 5-carboxyamino-1-(5-phospho-D-ribosyl)imidazole carboxymutase, EC 5.4.99.18
   5'-Phosphoribosyl-4-carboxy-5-aminoimidazole → 5-phosphoribosyl-5-carboxyaminoimidazole + H+  (cytosol)
   Genes: nel:NELON_08080

50. GTP:pyruvate 2-O-phosphotransferase, EC 2.7.1.40
   GDP + Phosphoenolpyruvate + H+ ⇌ Pyruvate + GTP  (cytosol)
   Genes: nel:NELON_05250

51. dATP:pyruvate O2-phosphotransferase, EC 2.7.1.40
   Phosphoenolpyruvate + H+ + dGDP ⇌ Pyruvate + dGTP  (cytosol)
   Genes: nel:NELON_05250

52. dATP:pyruvate 2-O-phosphotransferase, EC 2.7.1.40
   Phosphoenolpyruvate + H+ + dADP ⇌ Pyruvate + dATP  (cytosol)
   Genes: nel:NELON_05250

53. Dadp Phosphotransferase, EC 2.7.4.6
   dADP + ATP ⇌ dATP + ADP  (cytosol)
   Genes: nel:NELON_04795

54. Dgdp Phosphotransferase, EC 2.7.4.6
   dGDP + ATP ⇌ dGTP + ADP  (cytosol)
   Genes: nel:NELON_04795

55. dGTP triphosphohydrolase, EC 3.1.5.1
   H2O + dGTP ⇌ Triphosphate + Deoxyguanosine + H+  (cytosol)
   Genes: nel:NELON_09440

56. ATP:deoxyguanosine 5'-phosphotransferase, EC 2.7.1.113
   ATP + Deoxyguanosine ⇌ ADP + H+ + dGMP  (cytosol)
   Genes: nel:NELON_08420

57. 2'-Deoxyguanosine 5'-monophosphate phosphohydrolase, EC 3.1.3.5
   dGMP + H2O → Deoxyguanosine + Phosphate  (cytosol)
   Genes: bih:BIP78_1623 or nel:NELON_09775 or grc:GI584_21575 or nel:NELON_05610

58. Dgmp Phosphotransferase, EC 2.7.4.12, 2.7.4.8
   ATP + H+ + dGMP ⇌ ADP + dGDP  (cytosol)
   Genes: btg:BTB_502p06140 or nel:NELON_08905

59. 2'-Deoxyguanosine 5'-diphosphate:oxidized-thioredoxin, EC 1.17.4.1
   GDP + trdrd ⇌ H2O + dGDP + trdox  (cytosol)
   Genes: nsi:A6J88_11295 or nel:NELON_03940

60. 2'-Deoxyadenosine 5'-diphosphate:oxidized-thioredoxin, EC 1.17.4.1
   ADP + trdrd ⇌ H2O + dADP + trdox  (cytosol)
   Genes: nsi:A6J88_11295 or nel:NELON_03940

61. Atp:Damp Phosphotransferase, EC 2.7.4.11, 2.7.4.3
   ATP + H+ + dAMP ⇌ ADP + dADP  (cytosol)
   Genes: nsf:FAH66_02520

62. 2'-Deoxyguanosine 5'-triphosphate diphosphohydrolase, EC 3.6.1.-, 3.6.1.19
   H2O + dGTP → PPi + 2 H+ + dGMP  (cytosol)
   Genes: nmj:NM96_07085 or gct:GC56T3_0826

63. 2',3'-Cyclic GMP 3'-nucleotidohydrolase, EC 3.1.4.16
   2',3'-Cyclic GMP + H2O ⇌ Gp + H+  (cytosol)
   Genes: grc:GI584_21575

64. 3'-nucleotidase (GMP), EC 3.1.3.6
   H2O + Gp → Phosphate + Guanosine  (cytosol)
   Genes: grc:GI584_21575

65. 2',3'-Cyclic AMP 3'-nucleotidohydrolase, EC 3.1.4.16
   2',3'-Cyclic AMP + H2O ⇌ 3'-AMP + H+  (cytosol)
   Genes: grc:GI584_21575

66. 3'-Adenosine monophosphate phosphohydrolase, EC 3.1.3.6
   H2O + 3'-AMP → Phosphate + Adenosine  (cytosol)
   Genes: grc:GI584_21575

67. Adp-Ribose Pyrophosphatase, EC 3.6.1.-, 3.6.1.13, 3.6.1.21
   ADPribose + H2O → ribose-5-phosphate + AMP + 2 H+  (cytosol)
   Genes: nel:NELON_08880

68. GTP diphosphohydrolase (diphosphate-forming), EC 3.6.1.19, 3.6.1.8
   H2O + GTP → PPi + 2 H+ + GMP  (cytosol)
   Genes: nmj:NM96_07085 or gct:GC56T3_0826

69. Adenylokinase, EC 2.7.4.3
   ATP + AMP + H+ ⇌ 2 ADP  (cytosol)
   Genes: nsf:FAH66_02520

70. Xmp:Pyrophosphate Phosphoribosyltransferase, EC 2.4.2.22, 2.4.2.8
   XAN + PRPP → PPi + H+ + XMP  (cytosol)
   Genes: sfd:USDA257_c36940

Genes: lbo:LBWT_16550, nel:NELON_11520, pser:ABRG53_0221, arp:NIES39_E02730, metu:GNH96_15220, nel:NELON_08910, syf:Synpcc7942_2454, sfd:USDA257_c36940, taz:TREAZ_1731, sno:Snov_3279, pmob:HG718_01310, met:M446_5479, brk:CWS35_01960, rpe:RPE_1761, nel:NELON_09580, sen:SACE_1473, nsi:A6J88_11435, nmj:NM96_08420, nek:CGZ77_00915, nel:NELON_10445, rub:GBA63_18945, nsi:A6J88_09270, dra:DR_2453, nel:NELON_10435, gps:C427_1952, ssg:Selsp_1416, pyc:TQ32_05550, suli:C1J05_04215, nel:NELON_06635, tid:Thein_0147, tav:G4V39_10830, bhm:D558_2621, nel:NELON_01315, nel:NELON_04350, lrt:LRI_1816, nel:NELON_03460, bih:BIP78_1623, nel:NELON_09775, grc:GI584_21575, nel:NELON_05610, ebt:EBL_c08290, nel:NELON_06630, nel:NELON_06550, nel:NELON_05660, nel:NELON_04795, nel:NELON_10375, btg:BTB_502p06140, nel:NELON_08905, ttn:TTX_1445, nel:NELON_08080, nel:NELON_05250, nel:NELON_00450, nel:NELON_09440, nel:NELON_08880, nmj:NM96_07085, gct:GC56T3_0826, nsi:A6J88_11295, nel:NELON_03940, nsf:FAH66_02520, nel:NELON_07160, nel:NELON_07515, pspg:AK823_06065, nel:NELON_07715, nel:NELON_07175, sami:SAMIE_1025460, nel:NELON_08420

Subsystem: Purine metabolism